Valine, leucine and isoleucine degradation in Limosilactobacillus reuteri
Subsystem of Lreu (Lactobacillus_reuteri_MM41A_GEM), a genome-scale metabolic model of Limosilactobacillus reuteri. It holds 3 reactions and 4 genes.
The model file names no subsystems; reactions are grouped by the subsystem or pathway that their identifiers have in BiGG, VMH, KEGG or MetaCyc, so a group may be only a fragment of its pathway.

- 4-Methyl-2-oxopentanoate + CoA + NAD+ → CO2 + Isovaleryl-CoA + NADH in the cytosol. 2-oxoisovalerate dehydrogenase (acylating; 4-methyl-2-oxopentaoate) (EC 1.2.1.-, 1.2.1.25), encoded by MBLCLPDI_00715 and MBLCLPDI_00714 and MBLCLPDI_00713 and MBLCLPDI_00716. Closed in the default model.
- 3-Methyl-2-oxobutanoate + CoA + NAD+ → CO2 + Isobutyryl-CoA + NADH in the cytosol. 2-oxoisovalerate dehydrogenase (acylating; 3-methyl-2-oxobutanoate) (EC 1.2.1.25), encoded by MBLCLPDI_00715 and MBLCLPDI_00714 and MBLCLPDI_00713 and MBLCLPDI_00716. Closed in the default model.
- (S)-3-Methyl-2-oxopentanoate + CoA + NAD+ → 2-Methylbutanoyl-CoA + CO2 + NADH in the cytosol. 2-oxoisovalerate dehydrogenase (acylating; 3-methyl-2-oxopentanoate) (EC 1.2.1.-, 1.2.1.25), encoded by MBLCLPDI_00715 and MBLCLPDI_00714 and MBLCLPDI_00713 and MBLCLPDI_00716. Closed in the default model.

Genes: MBLCLPDI_00715, MBLCLPDI_00714, MBLCLPDI_00713, MBLCLPDI_00716